Selenoamino acid metabolism in Enterococcus faecalis JH1
Subsystem of AGORA2 Enterococcus faecalis JH1, a genome-scale metabolic model of Enterococcus faecalis JH1, version 2.01. It holds 5 reactions and 8 genes.

1. Cystathionine Gamma-Lyase (HMR_7137), EC 4.4.1.1
   H2O + selenomethionine ⇌ 2-Oxobutanoate + Methaneselenol + Ammonium  (cytosol)
   Genes: 565648.4.2540.peg
   KEGG R04770

2. Se-Adenosylselenohomocysteine Hydrolase (SEAHCYSHYD), EC 3.3.1.1
   H2O + Se-Adenosylselenohomocysteine → Adenosine + Selenohomocysteine  (cytosol)
   Genes: WP_002360970.1 or EFIG_RS10965
   MetaNetX MNXR4794

3. Selanocystathionine Beta-Synthase (SELCYSTS), EC 4.2.1.22
   Selenohomocysteine + L-serine → H2O + Selenocystathionine  (cytosol)
   Genes: EFIG_RS19480
   MetaNetX MNXR4803

4. Selenophosphate Synthase (SELNPS), EC 2.7.9.3
   ATP + H2O + Selenide → AMP + phosphate + Selenophosphate  (cytosol)
   Genes: EFIG_RS18025
   MetaNetX MNXR84186

5. selenocysteine synthase (SELCYSS), EC 2.9.1.1
   Selenophosphate + L-Seryl-tRNA(Sec) → H+ + phosphate + L-Selenocysteinyl-tRNA(Sec)  (cytosol)
   Genes: WP_002357461.1 or WP_002384145.1 or EFIG_RS18265